output_orthofinder_from_sf301 (PaulineGHG/aucomana): galactitol degradation
Organism: an organism or community that the file does not name
3 reactions and 4 genes.

1. galactitol-1-phosphate dehydrogenase
   galactitol 1-phosphate + NAD+ <-> keto-D-tagatose 6-phosphate + NADH + H+  (cytosol)
   Genes: ECIAI1_2165

2. putative tagatose 6-phosphate kinase 2
   D-tagatofuranose 6-phosphate + ATP -> H+ + D-tagatofuranose 1,6-bisphosphate + ADP  (cytosol)
   Genes: (ECIAI1_2169) or (ECIAI1_3280)

3. tagatose-bisphosphate aldolase 1
   D-tagatofuranose 1,6-bisphosphate -> glycerone phosphate + D-glyceraldehyde 3-phosphate  (cytosol)
   Genes: ECIAI1_2170

Genes: ECIAI1_2165, ECIAI1_2170, ECIAI1_2169, ECIAI1_3280